# Cardiolipin Biosynthesis CL(14:0/16:0/i-19:0/i-19:0) (SMP0200074)

Organism: Homo sapiens
Category: Metabolic

## Description
Cardiolipin (CL) is an important component of the inner mitochondrial membrane where it constitutes about 20% of the total lipid composition. It is essential for the optimal function of numerous enzymes that are involved in mitochondrial energy metabolism (Wikipedia). Cardiolipin biosynthesis occurs mainly in the mitochondria, but there also exists an alternative synthesis route for CDP-diacylglycerol that takes place in the endoplasmic reticulum. This second route may supplement this pathway. All membrane-localized enzymes are coloured dark green in the image. First, dihydroxyacetone phosphate (or glycerone phosphate) from glycolysis is used by the cytosolic enzyme glycerol-3-phosphate dehydrogenase [NAD(+)] to synthesize sn-glycerol 3-phosphate. Second, the mitochondrial outer membrane enzyme glycerol-3-phosphate acyltransferase esterifies an acyl-group to the sn-1 position of sn-glycerol 3-phosphate to form 1-acyl-sn-glycerol 3-phosphate (lysophosphatidic acid or LPA). Third, the enzyme 1-acyl-sn-glycerol-3-phosphate acyltransferase converts LPA into phosphatidic acid (PA or 1,2-diacyl-sn-glycerol 3-phosphate) by esterifying an acyl-group to the sn-2 position of the glycerol backbone. PA is then transferred to the inner mitochondrial membrane to continue cardiolipin synthesis. Fourth, magnesium-dependent phosphatidate cytidylyltransferase catalyzes the conversion of PA into CDP-diacylglycerol. Fifth, CDP-diacylglycerol--glycerol-3-phosphate 3-phosphatidyltransferase synthesizes phosphatidylglycerophosphate (PGP). Sixth, phosphatidylglycerophosphatase and protein-tyrosine phosphatase dephosphorylates PGP to form phosphatidylglycerol (PG). Last, cardiolipin synthase catalyzes the synthesis of cardiolipin by transferring a phosphatidyl group from a second CDP-diacylglycerol to PG. It requires a divalent metal cation cofactor.

## Reactions among these elements
1. Dihydroxyacetone phosphate + NADH => Glycerol 3-phosphate + NAD; catalysed by Glycerol-3-phosphate dehydrogenase [NAD(+)], cytoplasmic (GPD1)
2. CDP-DG(14:0/16:0) + Glycerol 3-phosphate => PGP(14:0/16:0) + Cytidine monophosphate; catalysed by CDP-diacylglycerol--glycerol-3-phosphate 3-phosphatidyltransferase, mitochondrial
3. Tetradecanoyl-CoA  + Glycerol 3-phosphate => Coenzyme A + LysoPA(14:0/0:0); catalysed by Glycerol-3-phosphate acyltransferase (GPAM), glycerol-3-phosphate acyltransferase

## Proteins
Glycerol-3-phosphate dehydrogenase [NAD(+)], cytoplasmic (GPD1, P21695); 1-Acyl-sn-glycerol-3-phosphate acyltransferase epsilon (AGPAT5, Q9NUQ2); Phosphatidate cytidylyltransferase 2 (CDS2, O95674); CDP-diacylglycerol--glycerol-3-phosphate 3-phosphatidyltransferase, mitochondrial (PGS1, Q32NB8); Phosphatidylglycerophosphatase and protein-tyrosine phosphatase 1 (PTPMT1, Q8WUK0); Cardiolipin synthase (CRLS1, Q9UJA2); Glycerol-3-phosphate acyltransferase

## Genes in the diagram
GPAM

## Metabolites
CDP-DG(14:0/16:0); CDP-DG(i-19:0/i-19:0); Coenzyme A; Cytidine monophosphate; Cytidine triphosphate; Dihydroxyacetone phosphate; Glycerol 3-phosphate; Hydrogen Ion; LysoPA(14:0/0:0); NAD; NADH; PA(14:0/16:0); PG(16:0/16:0); PGP(14:0/16:0); Phosphate; Pyrophosphate; Tetradecanoyl-CoA ; Water

## References
PMID 16678169, PMID 21173190, PMID 22409430, PMID 18238778, PMID 24549054, PMID 7772607, PMID 14702039, PMID 17974005